A KEGG organism pathway
Organism: Pseudomonas eucalypticola (Prokaryotes > Bacteria > other Gammaproteobacteria > Pseudomonas)
Projected from a reference pathway through KEGG orthologs, so not all of it need apply to this organism.

Reaction sequence 1:
(1) beta-D-Glucose 6-phosphate => D-Glucono-1,5-lactone 6-phosphate. beta-D-Glucose 6-phosphate + NADP+ <=> D-Glucono-1,5-lactone 6-phosphate + NADPH + H+ (R02736, EC 1.1.1.363, 1.1.1.49). Catalysed by glucose-6-phosphate 1-dehydrogenase: zwf (HWQ56_05380), HWQ56_18030. Alternatively: beta-D-Glucose 6-phosphate + NAD+ <=> D-Glucono-1,5-lactone 6-phosphate + NADH + H+ (R10907, EC 1.1.1.363). Catalysed by glucose-6-phosphate 1-dehydrogenase: zwf, HWQ56_18030.
(2) D-Glucono-1,5-lactone 6-phosphate => 6-Phospho-D-gluconate. D-Glucono-1,5-lactone 6-phosphate + H2O <=> 6-Phospho-D-gluconate (R02035, EC 3.1.1.31). Catalysed by 6-phosphogluconolactonase: pgl (HWQ56_05385); 6-phosphogluconolactonase: HWQ56_08220, HWQ56_14795, HWQ56_18665.
(3) 6-Phospho-D-gluconate => D-Ribulose 5-phosphate. 6-Phospho-D-gluconate + NADP+ <=> D-Ribulose 5-phosphate + CO2 + NADPH + H+ (R01528, EC 1.1.1.44). Catalysed by 6-phosphogluconate dehydrogenase: gnd (HWQ56_18035). Alternatively: 6-Phospho-D-gluconate + NAD+ <=> D-Ribulose 5-phosphate + CO2 + NADH + H+ (R10221, EC 1.1.1.343). Catalysed by 6-phosphogluconate dehydrogenase: gnd.
(4) D-Ribulose 5-phosphate <=> D-Xylulose 5-phosphate (R01529, EC 5.1.3.1). Catalysed by ribulose-phosphate 3-epimerase: rpe (HWQ56_26115).
(5) From the product of step 3: D-Ribulose 5-phosphate <=> D-Ribose 5-phosphate. D-Ribose 5-phosphate <=> D-Ribulose 5-phosphate (R01056, EC 5.3.1.6). Catalysed by ribose 5-phosphate isomerase A: rpiA (HWQ56_27595).
(6) D-Ribose 5-phosphate + D-Xylulose 5-phosphate <=> Sedoheptulose 7-phosphate + D-Glyceraldehyde 3-phosphate. Sedoheptulose 7-phosphate + D-Glyceraldehyde 3-phosphate <=> D-Ribose 5-phosphate + D-Xylulose 5-phosphate (R01641, EC 2.2.1.1). Catalysed by transketolase: HWQ56_14520, HWQ56_14525, tkt (HWQ56_26865).
(7) Sedoheptulose 7-phosphate + D-Glyceraldehyde 3-phosphate <=> D-Erythrose 4-phosphate + D-Fructose 6-phosphate (R08575, EC 2.2.1.2). Catalysed by transaldolase: tal (HWQ56_10150).
(8) D-Erythrose 4-phosphate + D-Xylulose 5-phosphate <=> D-Fructose 6-phosphate + D-Glyceraldehyde 3-phosphate. D-Fructose 6-phosphate + D-Glyceraldehyde 3-phosphate <=> D-Erythrose 4-phosphate + D-Xylulose 5-phosphate (R01067, EC 2.2.1.1). Catalysed by transketolase: HWQ56_14520, HWQ56_14525, tkt.
(9) D-Fructose 6-phosphate <=> alpha-D-Glucose 6-phosphate. alpha-D-Glucose 6-phosphate <=> D-Fructose 6-phosphate (R13199, EC 5.3.1.9). Catalysed by glucose-6-phosphate isomerase: pgi (HWQ56_03910).
(10) alpha-D-Glucose 6-phosphate <=> beta-D-Glucose 6-phosphate (R02739, EC 5.3.1.9). Catalysed by glucose-6-phosphate isomerase: pgi.

Reaction sequence 2:
(1) Acetyl-CoA + Oxaloacetate <=> Citrate. Citrate + CoA <=> Acetyl-CoA + H2O + Oxaloacetate (R00351, EC 2.3.3.1, 2.3.3.5). Catalysed by citrate synthase: gltA (HWQ56_08670); 2-methylcitrate synthase: prpC (HWQ56_12705).
(2) Citrate => Isocitrate. Citrate <=> cis-Aconitate + H2O (R01325, EC 4.2.1.3). Catalysed by aconitate hydratase 2 / 2-methylisocitrate dehydratase: acnB (HWQ56_08145); aconitate hydratase A / 2-methylisocitrate dehydratase: acnA (HWQ56_08090). Then: Isocitrate <=> cis-Aconitate + H2O (R01900, EC 4.2.1.3). Catalysed by aconitate hydratase 2 / 2-methylisocitrate dehydratase: acnB; aconitate hydratase A / 2-methylisocitrate dehydratase: acnA. Alternatively: Citrate <=> Isocitrate (R01324, EC 4.2.1.3). Catalysed by aconitate hydratase 2 / 2-methylisocitrate dehydratase: acnB; aconitate hydratase A / 2-methylisocitrate dehydratase: acnA.
(3) Isocitrate => 2-Oxoglutarate. Isocitrate + NADP+ <=> Oxalosuccinate + NADPH + H+ (R01899, EC 1.1.1.42). Catalysed by isocitrate dehydrogenase: HWQ56_09605, icd (HWQ56_09610). Then: Oxalosuccinate <=> 2-Oxoglutarate + CO2 (R00268, EC 1.1.1.42). Catalysed by isocitrate dehydrogenase: HWQ56_09605, icd. Alternatively: Isocitrate + NADP+ <=> 2-Oxoglutarate + CO2 + NADPH + H+ (R00267, EC 1.1.1.42). Catalysed by isocitrate dehydrogenase: HWQ56_09605, icd.
(4) 2-Oxoglutarate + Enzyme N6-(lipoyl)lysine => [Dihydrolipoyllysine-residue succinyltransferase] S-succinyldihydrolipoyllysine. 2-Oxoglutarate + Thiamin diphosphate <=> 3-Carboxy-1-hydroxypropyl-ThPP + CO2 (R00621, EC 1.2.4.2). Catalysed by 2-oxoglutarate dehydrogenase E1 component: HWQ56_08695. Then: 3-Carboxy-1-hydroxypropyl-ThPP + Enzyme N6-(lipoyl)lysine <=> [Dihydrolipoyllysine-residue succinyltransferase] S-succinyldihydrolipoyllysine + Thiamin diphosphate (R03316, EC 1.2.4.2). Catalysed by 2-oxoglutarate dehydrogenase E1 component: HWQ56_08695. Alternatively: 2-Oxoglutarate + Enzyme N6-(lipoyl)lysine <=> [Dihydrolipoyllysine-residue succinyltransferase] S-succinyldihydrolipoyllysine + CO2 (R01700, EC 1.2.4.2). Catalysed by 2-oxoglutarate dehydrogenase E1 component: HWQ56_08695.
(5) [Dihydrolipoyllysine-residue succinyltransferase] S-succinyldihydrolipoyllysine => Succinyl-CoA + Enzyme N6-(dihydrolipoyl)lysine. Succinyl-CoA + Enzyme N6-(dihydrolipoyl)lysine <=> CoA + [Dihydrolipoyllysine-residue succinyltransferase] S-succinyldihydrolipoyllysine (R02570, EC 2.3.1.61). Catalysed by 2-oxoglutarate dehydrogenase E2 component (dihydrolipoamide succinyltransferase): odhB (HWQ56_08700).
(6) Enzyme N6-(dihydrolipoyl)lysine => Enzyme N6-(lipoyl)lysine. Enzyme N6-(dihydrolipoyl)lysine + NAD+ <=> Enzyme N6-(lipoyl)lysine + NADH + H+ (R07618, EC 1.8.1.4). Catalysed by dihydrolipoyl dehydrogenase: lpdA (HWQ56_08705).
(7) Succinyl-CoA <=> Succinate. ATP + Succinate + CoA <=> ADP + Orthophosphate + Succinyl-CoA (R00405, EC 6.2.1.5). Catalysed by succinyl-CoA synthetase alpha subunit: sucD (HWQ56_08715); succinyl-CoA synthetase beta subunit: sucC (HWQ56_08710). Alternatively: Succinyl-CoA + Acetate <=> Acetyl-CoA + Succinate (R10343, EC 2.8.3.18). Catalysed by succinyl-CoA:acetate CoA-transferase: HWQ56_00555.
(8) Succinate <=> Fumarate. Quinone + Succinate <=> Hydroquinone + Fumarate (R02164, EC 1.3.5.1). Catalysed by succinate dehydrogenase flavoprotein subunit: HWQ56_08685; succinate dehydrogenase iron-sulfur subunit: HWQ56_08690; succinate dehydrogenase cytochrome b subunit: sdhC (HWQ56_08675); succinate dehydrogenase membrane anchor subunit: sdhD (HWQ56_08680).
(9) Fumarate <=> (S)-Malate. (S)-Malate <=> Fumarate + H2O (R01082, EC 4.2.1.2). Catalysed by fumarate hydratase, class I: HWQ56_23735; fumarate hydratase, class II: HWQ56_21500, HWQ56_24275.
(10) (S)-Malate => Oxaloacetate. (S)-Malate + Quinone <=> Oxaloacetate + Hydroquinone (R00361, EC 1.1.5.4). Catalysed by malate dehydrogenase (quinone): mqo (HWQ56_04660), mqo (HWQ56_14965).

Reaction sequence 3:
(1) Oxaloacetate + Propanoyl-CoA <=> 2-Methylcitrate. 2-Methylcitrate + CoA <=> Propanoyl-CoA + Oxaloacetate + H2O (R00931, EC 2.3.3.5). Catalysed by 2-methylcitrate synthase: prpC.
(2) 2-Methylcitrate => 2-Methyl-trans-aconitate. 2-Methylcitrate <=> 2-Methyl-trans-aconitate + H2O (R11263, EC 4.2.1.117). Catalysed by 2-methylcitrate dehydratase (2-methyl-trans-aconitate forming): acnD (HWQ56_12700).
(3) 2-Methyl-trans-aconitate <=> (Z)-But-2-ene-1,2,3-tricarboxylate (R11264, EC 5.3.3.-). Catalysed by 2-methylaconitate isomerase: prpF (HWQ56_12695).
Alternative to steps 2-3: 2-Methylcitrate => (Z)-But-2-ene-1,2,3-tricarboxylate. 2-Methylcitrate <=> (Z)-But-2-ene-1,2,3-tricarboxylate + H2O (R04424, EC 4.2.1.79). Catalysed by 2-methylcitrate dehydratase: prpD (HWQ56_08900).
(4) (Z)-But-2-ene-1,2,3-tricarboxylate <=> (2S,3R)-3-Hydroxybutane-1,2,3-tricarboxylate. (2S,3R)-3-Hydroxybutane-1,2,3-tricarboxylate <=> (Z)-But-2-ene-1,2,3-tricarboxylate + H2O (R04425, EC 4.2.1.99). Catalysed by aconitate hydratase 2 / 2-methylisocitrate dehydratase: acnB; aconitate hydratase A / 2-methylisocitrate dehydratase: acnA.
(5) (2S,3R)-3-Hydroxybutane-1,2,3-tricarboxylate <=> Succinate. (2S,3R)-3-Hydroxybutane-1,2,3-tricarboxylate <=> Pyruvate + Succinate (R00409, EC 4.1.3.30). Catalysed by isocitrate/methylisocitrate lyase: aceA (HWQ56_09565); methylisocitrate lyase: prpB (HWQ56_12710).
(6) Succinate <=> Fumarate. Reaction R02164 (HWQ56_08685, HWQ56_08690, sdhC, sdhD), as in step 8 of reaction sequence 2.
(7) Fumarate <=> (S)-Malate. Reaction R01082 (HWQ56_23735, HWQ56_21500, HWQ56_24275), as in step 9 of reaction sequence 2.
(8) (S)-Malate => Oxaloacetate. Reaction R00361 (mqo), as in step 10 of reaction sequence 2.

Reaction sequence 4:
(1) Glycerone phosphate <=> D-Glyceraldehyde 3-phosphate. D-Glyceraldehyde 3-phosphate <=> Glycerone phosphate (R01015, EC 5.3.1.1). Catalysed by triosephosphate isomerase (TIM): HWQ56_03830.
(2) D-Glyceraldehyde 3-phosphate <=> 3-Phospho-D-glyceroyl phosphate. D-Glyceraldehyde 3-phosphate + Orthophosphate + NAD+ <=> 3-Phospho-D-glyceroyl phosphate + NADH + H+ (R01061, EC 1.2.1.12). Catalysed by glyceraldehyde 3-phosphate dehydrogenase (phosphorylating): gap (HWQ56_05305), HWQ56_10065.
(3) 3-Phospho-D-glyceroyl phosphate <=> 3-Phospho-D-glycerate. ATP + 3-Phospho-D-glycerate <=> ADP + 3-Phospho-D-glyceroyl phosphate (R01512, EC 2.7.2.3). Catalysed by phosphoglycerate kinase: HWQ56_26855.
(4) 3-Phospho-D-glycerate <=> 2-Phospho-D-glycerate. 2-Phospho-D-glycerate <=> 3-Phospho-D-glycerate (R01518, EC 5.4.2.12). Catalysed by 2,3-bisphosphoglycerate-independent phosphoglycerate mutase: HWQ56_01970.
(5) 2-Phospho-D-glycerate <=> Phosphoenolpyruvate. 2-Phospho-D-glycerate <=> Phosphoenolpyruvate + H2O (R00658, EC 4.2.1.11). Catalysed by enolase 1/2/3: eno (HWQ56_22040).
(6) Phosphoenolpyruvate => Pyruvate. ATP + Pyruvate <=> ADP + Phosphoenolpyruvate (R00200, EC 2.7.1.40). Catalysed by pyruvate kinase: pyk (HWQ56_23705).

Reaction sequence 5:
(1) beta-D-Glucose 6-phosphate => D-Glucono-1,5-lactone 6-phosphate. Reaction R02736 (zwf, HWQ56_18030), as in step 1 of reaction sequence 1.
(2) D-Glucono-1,5-lactone 6-phosphate => 6-Phospho-D-gluconate. Reaction R02035 (pgl, HWQ56_08220, HWQ56_14795, HWQ56_18665), as in step 2 of reaction sequence 1.
(3) 6-Phospho-D-gluconate => 2-Dehydro-3-deoxy-6-phospho-D-gluconate. 6-Phospho-D-gluconate <=> 2-Dehydro-3-deoxy-6-phospho-D-gluconate + H2O (R02036, EC 4.2.1.12). Catalysed by phosphogluconate dehydratase: HWQ56_05310.
(4) 2-Dehydro-3-deoxy-6-phospho-D-gluconate <=> D-Glyceraldehyde 3-phosphate + Pyruvate (R05605, EC 4.1.2.14). Catalysed by 2-dehydro-3-deoxyphosphogluconate aldolase / (4S)-4-hydroxy-2-oxoglutarate aldolase: HWQ56_05390.

Reaction sequence 6:
(1) Glycine + Lipoylprotein <=> [Protein]-S8-aminomethyldihydrolipoyllysine + CO2 (R03425, EC 1.4.4.2). Catalysed by glycine cleavage system P protein (glycine dehydrogenase): HWQ56_01565, gcvP (HWQ56_05240).
(2) [Protein]-S8-aminomethyldihydrolipoyllysine + Tetrahydrofolate <=> Dihydrolipoylprotein + 5,10-Methylenetetrahydrofolate + Ammonia (R04125, EC 2.1.2.10). Catalysed by glycine cleavage system T protein (aminomethyltransferase): gcvT (HWQ56_01555), gcvT (HWQ56_05230).
(3) Dihydrolipoylprotein => Lipoylprotein. Dihydrolipoylprotein + NAD+ <=> Lipoylprotein + NADH + H+ (R03815, EC 1.8.1.4). Catalysed by dihydrolipoyl dehydrogenase: lpdA.
(4) From the substrate of step 2: Glycine + Tetrahydrofolate => Ammonia + 5,10-Methylenetetrahydrofolate. Glycine + Tetrahydrofolate + NAD+ <=> 5,10-Methylenetetrahydrofolate + Ammonia + CO2 + NADH + H+ (R01221, EC 1.4.1.27). Catalysed by glycine cleavage system P protein (glycine dehydrogenase): HWQ56_01565, gcvP; dihydrolipoyl dehydrogenase: lpdA; glycine cleavage system T protein (aminomethyltransferase): gcvT; glycine cleavage system H protein: gcvH (HWQ56_01560), gcvH (HWQ56_05245).

Reaction sequence 7:
(1) 3-Phospho-D-glycerate => 3-Phosphonooxypyruvate. 3-Phospho-D-glycerate + NAD+ <=> 3-Phosphonooxypyruvate + NADH + H+ (R01513, EC 1.1.1.95). Catalysed by D-3-phosphoglycerate dehydrogenase / 2-oxoglutarate reductase: HWQ56_10845, HWQ56_18845, serA (HWQ56_27615).
(2) 3-Phosphonooxypyruvate => O-Phospho-L-serine. O-Phospho-L-serine + 2-Oxoglutarate <=> 3-Phosphonooxypyruvate + L-Glutamate (R04173, EC 2.6.1.52). Catalysed by phosphoserine aminotransferase: serC (HWQ56_21420).
(3) O-Phospho-L-serine => L-Serine. O-Phospho-L-serine + H2O <=> L-Serine + Orthophosphate (R00582, EC 3.1.3.3). Catalysed by phosphoserine phosphatase: serB (HWQ56_02685).

Reaction sequence 8:
(1) L-Serine => O-Acetyl-L-serine. L-Serine + Acetyl-CoA <=> O-Acetyl-L-serine + CoA (R00586, EC 2.3.1.30). Catalysed by serine O-acetyltransferase: cysE (HWQ56_05610), HWQ56_27845.
(2) O-Acetyl-L-serine + Hydrogen sulfide => L-Cysteine. O-Acetyl-L-serine + Hydrogen sulfide <=> L-Cysteine + Acetate (R00897, EC 2.5.1.47). Catalysed by cysteine synthase: cysK (HWQ56_22920).

Reaction sequence 9 (genes listed for only part of it):
(1) CO2 + D-Ribulose 1,5-bisphosphate => 3-Phospho-D-glycerate. Reaction R00024. No gene is listed for this step.
(2) 3-Phospho-D-glycerate <=> 3-Phospho-D-glyceroyl phosphate. Reaction R01512 (HWQ56_26855), as in step 3 of reaction sequence 4.
(3) 3-Phospho-D-glyceroyl phosphate <=> D-Glyceraldehyde 3-phosphate. Reaction R01061 (gap, HWQ56_10065), as in step 2 of reaction sequence 4.
(4) D-Glyceraldehyde 3-phosphate <=> Glycerone phosphate. Reaction R01015 (HWQ56_03830), as in step 1 of reaction sequence 4.
(5) D-Glyceraldehyde 3-phosphate + Glycerone phosphate <=> D-Fructose 1,6-bisphosphate. D-Fructose 1,6-bisphosphate <=> Glycerone phosphate + D-Glyceraldehyde 3-phosphate (R01068, EC 4.1.2.13). Catalysed by fructose-bisphosphate aldolase, class I: HWQ56_14320; fructose-bisphosphate aldolase, class II: fba (HWQ56_26840).
(6) D-Fructose 1,6-bisphosphate => D-Fructose 6-phosphate. D-Fructose 1,6-bisphosphate + H2O <=> D-Fructose 6-phosphate + Orthophosphate (R00762, EC 3.1.3.11). Catalysed by fructose-1,6-bisphosphatase I: HWQ56_02060.
(7) D-Fructose 6-phosphate + D-Glyceraldehyde 3-phosphate <=> D-Erythrose 4-phosphate + D-Xylulose 5-phosphate. Reaction R01067 (HWQ56_14520, HWQ56_14525, tkt), as in step 8 of reaction sequence 1.
(8) D-Erythrose 4-phosphate + Glycerone phosphate => Sedoheptulose 1,7-bisphosphate. Sedoheptulose 1,7-bisphosphate <=> Glycerone phosphate + D-Erythrose 4-phosphate (R01829, EC 4.1.2.13). Catalysed by fructose-bisphosphate aldolase, class I: HWQ56_14320; fructose-bisphosphate aldolase, class II: fba.
(9) From the product of step 7: D-Erythrose 4-phosphate + D-Fructose 6-phosphate <=> Sedoheptulose 7-phosphate + D-Glyceraldehyde 3-phosphate. Reaction R08575 (tal), as in step 7 of reaction sequence 1.
(10) From the product of step 8: Sedoheptulose 1,7-bisphosphate => Sedoheptulose 7-phosphate. Reaction R01845. No gene is listed for this step.
(11) Sedoheptulose 7-phosphate + D-Glyceraldehyde 3-phosphate <=> D-Ribose 5-phosphate + D-Xylulose 5-phosphate. Reaction R01641 (HWQ56_14520, HWQ56_14525, tkt), as in step 6 of reaction sequence 1.
(12) D-Ribose 5-phosphate <=> D-Ribulose 5-phosphate. Reaction R01056 (rpiA), as in step 5 of reaction sequence 1.
(13) From the product of step 11: D-Xylulose 5-phosphate <=> D-Ribulose 5-phosphate. Reaction R01529 (rpe), as in step 4 of reaction sequence 1.
(14) D-Ribulose 5-phosphate => D-Ribulose 1,5-bisphosphate. Reaction R01523. No gene is listed for this step.

Reaction sequence 10 (genes listed for only part of it):
(1) Acetyl-CoA + Oxaloacetate <=> Citrate. Reaction R00351 (gltA, prpC), as in step 1 of reaction sequence 2.
(2) Citrate => cis-Aconitate. Reaction R01325 (acnB, acnA), as in step 2 of reaction sequence 2.
(3) cis-Aconitate => Isocitrate. Reaction R01900 (acnB, acnA), as in step 2 of reaction sequence 2.
(4) Isocitrate => Glyoxylate. Isocitrate <=> Succinate + Glyoxylate (R00479, EC 4.1.3.1). Catalysed by isocitrate/methylisocitrate lyase: aceA.
(5) Acetyl-CoA + Glyoxylate <=> (S)-Malate. (S)-Malate + CoA <=> Acetyl-CoA + H2O + Glyoxylate (R00472, EC 2.3.3.9). Catalysed by malate synthase: HWQ56_26490.
(6) (S)-Malate <=> Oxaloacetate. Reaction R00342. No gene is listed for this step.

Reaction sequence 11 (genes listed for only part of it):
(1) Phosphoenolpyruvate => Oxaloacetate. Orthophosphate + Oxaloacetate <=> H2O + Phosphoenolpyruvate + CO2 (R00345, EC 4.1.1.31). Catalysed by phosphoenolpyruvate carboxylase: ppc (HWQ56_06215).
(2) Oxaloacetate <=> L-Aspartate. Reaction R00355. No gene is listed for this step.
(3) L-Aspartate <=> Oxaloacetate. Reaction R00355. No gene is listed for this step.
(4) Oxaloacetate => Phosphoenolpyruvate. ATP + Oxaloacetate <=> ADP + Phosphoenolpyruvate + CO2 (R00341, EC 4.1.1.49). Catalysed by phosphoenolpyruvate carboxykinase (ATP): HWQ56_01660.

Further reactions:
Acetyl-CoA => Malonyl-CoA. ATP + Acetyl-CoA + HCO3- <=> ADP + Orthophosphate + Malonyl-CoA (R00742, EC 6.4.1.2). Catalysed by acetyl-CoA carboxylase, biotin carboxylase subunit: accC (HWQ56_03190), accC (HWQ56_17095); acetyl-CoA carboxylase carboxyl transferase subunit alpha: HWQ56_22060; acetyl-CoA carboxylase carboxyl transferase subunit beta: HWQ56_07635; acetyl-CoA carboxylase biotin carboxyl carrier protein: HWQ56_03195, HWQ56_17080, HWQ56_17100.
3-Hydroxypropionyl-CoA => Propenoyl-CoA. 3-Hydroxypropionyl-CoA <=> Propenoyl-CoA + H2O (R03045, EC 4.2.1.17). Catalysed by 3-hydroxyacyl-CoA dehydrogenase / enoyl-CoA hydratase / 3-hydroxybutyryl-CoA epimerase / enoyl-CoA isomerase: fadB (HWQ56_10005).
Crotonoyl-CoA <=> (S)-3-Hydroxybutanoyl-CoA. (S)-3-Hydroxybutanoyl-CoA <=> Crotonoyl-CoA + H2O (R03026, EC 4.2.1.17). Catalysed by 3-hydroxyacyl-CoA dehydrogenase / enoyl-CoA hydratase / 3-hydroxybutyryl-CoA epimerase / enoyl-CoA isomerase: fadB.
(S)-3-Hydroxybutanoyl-CoA <=> Acetoacetyl-CoA. (S)-3-Hydroxybutanoyl-CoA + NAD+ <=> Acetoacetyl-CoA + NADH + H+ (R01975, EC 1.1.1.35). Catalysed by 3-hydroxyacyl-CoA dehydrogenase / enoyl-CoA hydratase / 3-hydroxybutyryl-CoA epimerase / enoyl-CoA isomerase: fadB.
Acetoacetyl-CoA <=> Acetyl-CoA. 2 Acetyl-CoA <=> CoA + Acetoacetyl-CoA (R00238, EC 2.3.1.9). Catalysed by acetyl-CoA C-acetyltransferase: HWQ56_03360, HWQ56_15415, HWQ56_16645.
Pyruvate => Phosphoenolpyruvate. ATP + Pyruvate + H2O <=> AMP + Phosphoenolpyruvate + Orthophosphate (R00199, EC 2.7.9.2). Catalysed by pyruvate, water dikinase: ppsA (HWQ56_08910).
(R)-3-Hydroxybutanoyl-CoA <=> Crotonoyl-CoA. (R)-3-Hydroxybutanoyl-CoA <=> Crotonoyl-CoA + H2O (R03027, EC 4.2.1.55). Catalysed by 3-hydroxybutyryl-CoA dehydratase: HWQ56_06395.
Pyruvate => Oxaloacetate. ATP + Pyruvate + HCO3- <=> ADP + Orthophosphate + Oxaloacetate (R00344, EC 6.4.1.1). Catalysed by pyruvate carboxylase subunit A: HWQ56_28505; pyruvate carboxylase subunit B: oadA (HWQ56_28500).
alpha-D-Glucose => alpha-D-Glucose 6-phosphate. ATP + alpha-D-Glucose <=> ADP + alpha-D-Glucose 6-phosphate (R01786, EC 2.7.1.2). Catalysed by glucokinase: HWQ56_05315.
Hydrogen peroxide => Oxygen. 2 Hydrogen peroxide <=> Oxygen + 2 H2O (R00009, EC 1.11.1.6). Catalysed by catalase: katE (HWQ56_00375), HWQ56_15770, HWQ56_17815, HWQ56_25755.
Glycine => L-Serine. 5,10-Methylenetetrahydrofolate + Glycine + H2O <=> Tetrahydrofolate + L-Serine (R00945, EC 2.1.2.1). Catalysed by glycine hydroxymethyltransferase: HWQ56_23230, HWQ56_24910, HWQ56_26605.
Hydroxypyruvate => D-Glycerate. D-Glycerate + NAD+ <=> Hydroxypyruvate + NADH + H+ (R01388, EC 1.1.1.29). Catalysed by glycerate dehydrogenase: HWQ56_04705.
(S)-Malate <=> Pyruvate. (S)-Malate + NAD+ <=> Pyruvate + CO2 + NADH + H+ (R00214, EC 1.1.1.38). Catalysed by malate dehydrogenase (oxaloacetate-decarboxylating): HWQ56_12745.
Acetyl phosphate <=> Acetyl-CoA. Acetyl-CoA + Orthophosphate <=> CoA + Acetyl phosphate (R00230, EC 2.3.1.8). Catalysed by phosphate acetyltransferase: pta (HWQ56_04740).
Acetate => Acetyl-CoA. ATP + Acetate + CoA <=> AMP + Diphosphate + Acetyl-CoA (R00235, EC 6.2.1.1). Catalysed by acetyl-CoA synthetase: acs (HWQ56_03905), acs (HWQ56_07050).
10-Formyltetrahydrofolate => 5,10-Methenyltetrahydrofolate. 5,10-Methenyltetrahydrofolate + H2O <=> 10-Formyltetrahydrofolate + H+ (R01655, EC 3.5.4.9). Catalysed by methylenetetrahydrofolate dehydrogenase (NADP+) / methenyltetrahydrofolate cyclohydrolase: folD (HWQ56_04205), folD (HWQ56_20270).
5,10-Methenyltetrahydrofolate => 5,10-Methylenetetrahydrofolate. 5,10-Methylenetetrahydrofolate + NADP+ <=> 5,10-Methenyltetrahydrofolate + NADPH (R01220, EC 1.5.1.5). Catalysed by methylenetetrahydrofolate dehydrogenase (NADP+) / methenyltetrahydrofolate cyclohydrolase: folD.
5,10-Methylenetetrahydrofolate => 5-Methyltetrahydrofolate. 5-Methyltetrahydrofolate + NAD+ <=> 5,10-Methylenetetrahydrofolate + NADH + H+ (R07168, EC 1.5.1.54). Catalysed by methylenetetrahydrofolate reductase (NADH): metF (HWQ56_26920).
Propanoyl-CoA => Propenoyl-CoA. Electron-transferring flavoprotein + Propanoyl-CoA <=> Reduced electron-transferring flavoprotein + Propenoyl-CoA (R04432, EC 1.3.8.1). Catalysed by butyryl-CoA dehydrogenase: HWQ56_16640, HWQ56_18710.
3-Oxopropanoate => Acetyl-CoA. 3-Oxopropanoate + CoA + NAD+ <=> Acetyl-CoA + CO2 + NADH + H+ (R00705, EC 1.2.1.18, 1.2.1.27). Catalysed by malonate-semialdehyde dehydrogenase (acetylating) / methylmalonate-semialdehyde dehydrogenase: HWQ56_03510, HWQ56_04130, HWQ56_18815.
3-Oxopropanoate => Acetyl-CoA. 3-Oxopropanoate + CoA + NADP+ <=> Acetyl-CoA + CO2 + NADPH + H+ (R00706, EC 1.2.1.18). Catalysed by malonate-semialdehyde dehydrogenase (acetylating) / methylmalonate-semialdehyde dehydrogenase: HWQ56_03510, HWQ56_04130, HWQ56_18815.
(S)-Malate <=> Pyruvate + CO2. (S)-Malate + NADP+ <=> Pyruvate + CO2 + NADPH + H+ (R00216, EC 1.1.1.40). Catalysed by malate dehydrogenase (oxaloacetate-decarboxylating)(NADP+): HWQ56_02310.
D-Ribose 5-phosphate <=> 5-Phospho-alpha-D-ribose 1-diphosphate. ATP + D-Ribose 5-phosphate <=> AMP + 5-Phospho-alpha-D-ribose 1-diphosphate (R01049, EC 2.7.6.1). Catalysed by ribose-phosphate pyrophosphokinase: HWQ56_04510.
Pyruvate => Acetyl-CoA. Pyruvate + CoA + NAD+ <=> Acetyl-CoA + CO2 + NADH + H+ (R00209, EC 1.2.1.104). Catalysed by pyruvate dehydrogenase E1 component: aceE (HWQ56_02465), aceE (HWQ56_12435); dihydrolipoyl dehydrogenase: lpdA; pyruvate dehydrogenase E2 component (dihydrolipoyllysine-residue acetyltransferase): aceF (HWQ56_02460), HWQ56_19075.
Crotonoyl-CoA => Butanoyl-CoA. Butanoyl-CoA + NAD+ <=> Crotonoyl-CoA + NADH + H+ (R01171, EC 1.3.1.44). Catalysed by enoyl-[acyl-carrier protein] reductase / trans-2-enoyl-CoA reductase (NAD+): HWQ56_14910.
Butanoyl-CoA => Crotonoyl-CoA. Butanoyl-CoA + FAD <=> FADH2 + Crotonoyl-CoA (R01175, EC 1.3.8.1). Catalysed by butyryl-CoA dehydrogenase: HWQ56_16640, HWQ56_18710.
(S)-3-Hydroxybutanoyl-CoA <=> Acetoacetyl-CoA. (S)-3-Hydroxybutanoyl-CoA + NADP+ <=> Acetoacetyl-CoA + NADPH + H+ (R01976, EC 1.1.1.157). Catalysed by 3-hydroxybutyryl-CoA dehydrogenase: paaC (HWQ56_15150).
D-Glyceraldehyde 3-phosphate => 3-Phospho-D-glycerate. D-Glyceraldehyde 3-phosphate + NADP+ + H2O <=> 3-Phospho-D-glycerate + NADPH + H+ (R01058, EC 1.2.1.9). Catalysed by glyceraldehyde-3-phosphate dehydrogenase (NADP+): HWQ56_15395.
2-Oxoglutarate => Succinyl-CoA. 2-Oxoglutarate + CoA + NAD+ <=> Succinyl-CoA + CO2 + NADH + H+ (R08549, EC 1.2.1.105). Catalysed by 2-oxoglutarate dehydrogenase E1 component: HWQ56_08695; dihydrolipoyl dehydrogenase: lpdA; 2-oxoglutarate dehydrogenase E2 component (dihydrolipoamide succinyltransferase): odhB.
alpha-D-Glucose 6-phosphate <=> beta-D-Fructose 6-phosphate (R02740, EC 5.3.1.9). Catalysed by glucose-6-phosphate isomerase: pgi.
L-Serine => Ammonia + Pyruvate. L-Serine <=> Pyruvate + Ammonia (R00220, EC 4.3.1.17, 4.3.1.19). Catalysed by L-serine dehydratase: HWQ56_05235, HWQ56_26750; threonine dehydratase: HWQ56_12795, ilvA (HWQ56_19990), ilvA (HWQ56_27590).
Formate => CO2. Formate + NAD+ <=> H+ + CO2 + NADH (R00519, EC 1.17.1.9). Catalysed by formate dehydrogenase major subunit: fdnG (HWQ56_13235); formate dehydrogenase iron-sulfur subunit: fdxH (HWQ56_13240); formate dehydrogenase subunit gamma: HWQ56_13245.
D-Gluconic acid => 6-Phospho-D-gluconate. ATP + D-Gluconic acid <=> ADP + 6-Phospho-D-gluconate (R01737, EC 2.7.1.12). Catalysed by gluconokinase: HWQ56_19980.
Formaldehyde => Formate. S-Formylglutathione + H2O <=> Formate + Glutathione (R00527, EC 3.1.2.12). Catalysed by S-formylglutathione hydrolase: fghA (HWQ56_22015).
Formaldehyde => Formate. Formaldehyde + NAD+ + H2O <=> Formate + NADH + H+ (R00604, EC 1.2.1.46). Catalysed by glutathione-independent formaldehyde dehydrogenase: HWQ56_10515, fdhA (HWQ56_26575).
Formaldehyde => Formate. S-(Hydroxymethyl)glutathione + NAD+ <=> S-Formylglutathione + NADH + H+ (R06983, EC 1.1.1.284). Catalysed by S-(hydroxymethyl)glutathione dehydrogenase / alcohol dehydrogenase: HWQ56_22020.
Links beta-D-Glucose and D-Glucono-1,5-lactone. beta-D-Glucose + NAD+ <=> D-Glucono-1,5-lactone + NADH + H+ (R01520, EC 1.1.1.47). Catalysed by glucose 1-dehydrogenase: HWQ56_17545.
D-Glucono-1,5-lactone => D-Gluconic acid. D-Glucono-1,5-lactone + H2O <=> D-Gluconic acid (R01519, EC 3.1.1.17). Catalysed by gluconolactonase: HWQ56_11975.
Links beta-D-Glucose and D-Glucono-1,5-lactone. beta-D-Glucose + NADP+ <=> D-Glucono-1,5-lactone + NADPH + H+ (R01521, EC 1.1.1.47). Catalysed by glucose 1-dehydrogenase: HWQ56_17545.

Name of this pathway: Carbon metabolism - Pseudomonas eucalypticola
KEGG pathway pez01200
Class: Pathway map

Carbon metabolism is the most basic aspect of life. This map presents an overall view of central carbon metabolism, where the number of carbons is shown for each compound denoted by a circle, excluding a cofactor (CoA, CoM, THF, or THMPT) that is replaced by an asterisk. The map contains carbon utilization pathways of glycolysis (map00010), pentose phosphate pathway (map00030), and citrate cycle (map00020), and six known carbon fixation pathways (map00710 and map00720) as well as some pathways of methane metabolism (map00680). The six carbon fixation pathways are: (1) reductive pentose phosphate cycle (Calvin cycle) in plants and cyanobacteria that perform oxygenic photosynthesis, (2) reductive citrate cycle in photosynthetic green sulfur bacteria and some chemolithoautotrophs, (3) 3-hydroxypropionate bi-cycle in photosynthetic green nonsulfur bacteria, two variants of 4-hydroxybutyrate pathways in Crenarchaeota called (4) hydroxypropionate-hydroxybutyrate cycle and (5) dicarboxylate-hydroxybutyrate cycle, and (6) reductive acetyl-CoA pathway in methanogenic bacteria.

Modules complete in this genome:
Serine biosynthesis, glycerate-3P => serine (M00020)
Cysteine biosynthesis, serine => cysteine (M00021)
Citrate cycle, first carbon oxidation, oxaloacetate => 2-oxoglutarate (M00010)
Citrate cycle, second carbon oxidation, 2-oxoglutarate => oxaloacetate (M00011)
Glycolysis, core module involving three-carbon compounds (M00002)
Pentose phosphate pathway (Pentose phosphate cycle) (M00004)
PRPP biosynthesis, ribose-5P => PRPP (M00005)
Pentose phosphate pathway, oxidative phase, glucose-6P => ribulose-5P (M00006)
Pentose phosphate pathway, non-oxidative phase, fructose-6P => ribose-5P (M00007)
Entner-Doudoroff pathway, glucose-6P => glyceraldehyde-3P + pyruvate (M00008)
Citrate cycle (TCA cycle, Krebs cycle) (M00009)
Glycine cleavage system (M00621)
Pyruvate oxidation, pyruvate => acetyl-CoA (M00307)
Methylcitrate cycle (M00982)
